One subsystem of EMBL GEMs Eubacterium limosum ATCC 8486, a genome-scale metabolic model of Eubacterium limosum ATCC 8486: 4 reactions and 4 genes.
The model file names no subsystems; reactions are grouped by the subsystem or pathway that their identifiers have in BiGG, VMH, KEGG or MetaCyc, so a group may be only a fragment of its pathway.

- ATP + CO2 + Ammonium <-> ADP + Carbamoyl phosphate + 2 H+ in the cytosol. Carbamate kinase (EC 2.7.2.2), encoded by arcC.
- 2 H+ + 2 Nitric oxide + 2 Rubredoxin reduced -> H2O + Nitrous oxide + 2 Rubredoxin oxidized in the cytosol. Nitric oxide reductase (rubredoxin), encoded by (B2M23_RS13910 and rd) or (B2M23_RS13910 and WP_052237101.1).
- 3 Ubiquinol-8 [cytosol] + 2 H+ [periplasm] + Nitrite [periplasm] -> 3 Ubiquinone-8 [cytosol] + 2 H2O [periplasm] + Ammonium [periplasm]. Nitrite Reductase (Ubiquinole-8, periplasm), no gene assigned.
- 3 Menaquinol 8 [cytosol] + 2 H+ [periplasm] + Nitrite [periplasm] -> 3 Menaquinone 8 [cytosol] + 2 H2O [periplasm] + Ammonium [periplasm]. Nitrite Reductase (Menaquinole-8, periplasm), no gene assigned.

Subsystem: Nitrogen metabolism